# Metabolic pathways - Leptospirillum ferriphilum YSK (part 4 of 5)
KEGG pathway lfp01100
Organism: Leptospirillum ferriphilum YSK (Prokaryotes > Bacteria > Nitrospirota > Leptospirillum)
Genes are placed on KEGG's reference pathway by orthology. The organism may not use every step.

Isoleucine biosynthesis, pyruvate => 2-oxobutanoate (module M00535, partly present)
2. (R)-2-Methylmalate <=> 2-Methylmaleate. (R)-2-Methylmalate <=> 2-Methylmaleate + H2O (R03896, EC 4.2.1.35). Catalysed by 3-isopropylmalate/(R)-2-methylmalate dehydratase large subunit: Y981_02925; 3-isopropylmalate/(R)-2-methylmalate dehydratase small subunit: Y981_02920.
3. 2-Methylmaleate <=> D-erythro-3-Methylmalate. 2-Methylmaleate + H2O <=> D-erythro-3-Methylmalate (R03898, EC 4.2.1.35). Catalysed by 3-isopropylmalate/(R)-2-methylmalate dehydratase large subunit: Y981_02925; 3-isopropylmalate/(R)-2-methylmalate dehydratase small subunit: Y981_02920.
4. D-erythro-3-Methylmalate <=> 2-Oxobutanoate. 2-Oxobutanoate + CO2 + NADH + H+ <=> D-erythro-3-Methylmalate + NAD+ (R00994, EC 1.1.1.85). Catalysed by 3-isopropylmalate dehydrogenase: Y981_13030.

Thiamine salvage pathway, HMP/HET => TMP (module M00899, partly present)
1. 5-(2-Hydroxyethyl)-4-methylthiazole <=> 4-Methyl-5-(2-phosphooxyethyl)thiazole. Reaction R04448. No gene is listed for this step.
2. New starting compound: 4-Amino-5-hydroxymethyl-2-methylpyrimidine <=> 4-Amino-2-methyl-5-(phosphooxymethyl)pyrimidine. ATP + 4-Amino-5-hydroxymethyl-2-methylpyrimidine <=> ADP + 4-Amino-2-methyl-5-(phosphooxymethyl)pyrimidine (R03471, EC 2.7.1.49). Catalysed by hydroxymethylpyrimidine/phosphomethylpyrimidine kinase: Y981_00635.
3. 4-Amino-2-methyl-5-(phosphooxymethyl)pyrimidine <=> 4-Amino-5-hydroxymethyl-2-methylpyrimidine diphosphate. Reaction R04509 (Y981_00635), as in step 7 of module M00895.
4. 4-Amino-5-hydroxymethyl-2-methylpyrimidine diphosphate + 4-Methyl-5-(2-phosphooxyethyl)thiazole <=> Thiamin monophosphate. 4-Amino-5-hydroxymethyl-2-methylpyrimidine diphosphate + 4-Methyl-5-(2-phosphooxyethyl)thiazole <=> Diphosphate + Thiamin monophosphate (R03223, EC 2.5.1.3). Catalysed by thiamine-phosphate pyrophosphorylase: Y981_00625, Y981_07600.

UDP-GalNAcA biosynthesis, UDP-GlcNAc => UDP-GalNAcA (module M01036, partly present)
1. UDP-N-acetyl-alpha-D-glucosamine <=> UDP-N-acetyl-2-amino-2-deoxy-D-glucuronate. UDP-N-acetyl-alpha-D-glucosamine + 2 NAD+ + H2O <=> UDP-N-acetyl-2-amino-2-deoxy-D-glucuronate + 2 NADH + 2 H+ (R00421, EC 1.1.1.136). Catalysed by UDP-N-acetyl-D-glucosamine dehydrogenase: Y981_03420.
2. UDP-N-acetyl-2-amino-2-deoxy-D-glucuronate <=> UDP-N-acetyl-D-galactosaminuronic acid (R08706, EC 5.1.3.45). Catalysed by UDP-N-acetylglucosamine/UDP-N-acetyl-alpha-D-glucosaminouronate 4-epimerase: Y981_03430.
3. From the substrate of step 1: UDP-N-acetyl-alpha-D-glucosamine <=> UDP-N-acetyl-D-galactosamine (R00418, EC 5.1.3.7). Catalysed by UDP-N-acetylglucosamine/UDP-N-acetyl-alpha-D-glucosaminouronate 4-epimerase: Y981_03430.
4. UDP-N-acetyl-D-galactosamine <=> UDP-N-acetyl-D-galactosaminuronic acid. Reaction R06894. No gene is listed for this step.

Galactofuranan biosynthesis, decaprenyl phosphate + UDP-GlcNAc (+ dTDP-Rha/UDP-Galf) => GL-5 (module M00888, partly present)
1. Decaprenol phosphate + UDP-N-acetyl-D-glucosamine <=> GlcNAc-pyrophosphoryldecaprenol. Reaction R12075. No gene is listed for this step.
2. GlcNAc-pyrophosphoryldecaprenol + dTDP-L-rhamnose <=> Rhamnosyl-N-acetyl-glucosaminyl-decaprenyl diphosphate. Reaction R12077. No gene is listed for this step.
3. Rhamnosyl-N-acetyl-glucosaminyl-decaprenyl diphosphate + UDP-alpha-D-galactofuranose <=> Glycolipid 3. UDP-alpha-D-galactofuranose + Rhamnosyl-N-acetyl-glucosaminyl-decaprenyl diphosphate <=> UDP + Glycolipid 3 (R12078, EC 2.4.1.287). Catalysed by rhamnopyranosyl-N-acetylglucosaminyl-diphospho-decaprenol beta-1,3/1,4-galactofuranosyltransferase: Y981_03245.
4. Glycolipid 3 <=> Glycolipid 4. UDP-alpha-D-galactofuranose + Glycolipid 3 <=> UDP + Glycolipid 4 (R12079, EC 2.4.1.287). Catalysed by rhamnopyranosyl-N-acetylglucosaminyl-diphospho-decaprenol beta-1,3/1,4-galactofuranosyltransferase: Y981_03245.
5. Glycolipid 4 <=> Glycolipid 5. UDP-alpha-D-galactofuranose + Glycolipid 4 <=> UDP + Glycolipid 5 (R12080, EC 2.4.1.288). Catalysed by galactofuranosylgalactofuranosylrhamnosyl-N-acetylglucosaminyl-diphospho-decaprenol beta-1,5/1,6-galactofuranosyltransferase: Y981_03205.

Dissimilatory sulfate reduction, sulfate => H2S (module M00596, partly present)
1. Sulfate <=> Adenylyl sulfate. ATP + Sulfate <=> Diphosphate + Adenylyl sulfate (R00529, EC 2.7.7.4). Catalysed by sulfate adenylyltransferase: sat (Y981_02520), Y981_08660.
2. Adenylyl sulfate <=> Sulfite. AMP + Sulfite + FAD <=> Adenylyl sulfate + FADH2 (R08553, EC 1.8.99.2). Catalysed by adenylylsulfate reductase, subunit A: Y981_02510; adenylylsulfate reductase, subunit B: Y981_02515.
3. Sulfite <=> Protein-trisulfide. Reaction R00861. No gene is listed for this step.
4. Protein-trisulfide <=> Hydrogen sulfide. Reaction R13227. No gene is listed for this step.

Glycogen degradation, glycogen => glucose-6P (module M00855, partly present)
1. Starch <=> D-Glucose 1-phosphate. Starch + Orthophosphate <=> Amylose + D-Glucose 1-phosphate (R02111, EC 2.4.1.1). Catalysed by glycogen phosphorylase: Y981_06440; 4-alpha-glucanotransferase: Y981_12435.
2. D-Glucose 1-phosphate <=> D-Glucose 6-phosphate (R08639, EC 5.4.2.2). Catalysed by phosphoglucomutase: Y981_06445; phosphomannomutase / phosphoglucomutase: Y981_04535.

Lipoic acid biosynthesis, plants and bacteria, octanoyl-ACP => dihydrolipoyl-E2/H (module M00881, partly present)
1. Octanoyl-[acp] <=> [Lipoyl-carrier protein E2]-N6-octanoyl-L-lysine. Reaction R12427. No gene is listed for this step.
2. [Lipoyl-carrier protein E2]-N6-octanoyl-L-lysine <=> Enzyme N6-(dihydrolipoyl)lysine. [Lipoyl-carrier protein E2]-N6-octanoyl-L-lysine + [Fe-S] cluster scaffold protein carrying a [4Fe-4S]2+ cluster + 2 S-Adenosyl-L-methionine + 2 Reduced [2Fe-2S] ferredoxin + 8 H+ <=> Enzyme N6-(dihydrolipoyl)lysine + [Fe-S] cluster scaffold protein + 2 Hydrogen sulfide + 4 Fe2+ + 2 L-Methionine + 2 5'-Deoxyadenosine + 2 Oxidized [2Fe-2S] ferredoxin (R12423, EC 2.8.1.8). Catalysed by lipoyl synthase: Y981_11410.
3. From the substrate of step 1: Octanoyl-[acp] <=> [Glycine cleavage system H]-N6-octanoyl-L-lysine. Reaction R12428. No gene is listed for this step.
4. [Glycine cleavage system H]-N6-octanoyl-L-lysine <=> Dihydrolipoylprotein. [Glycine cleavage system H]-N6-octanoyl-L-lysine + [Fe-S] cluster scaffold protein carrying a [4Fe-4S]2+ cluster + 2 S-Adenosyl-L-methionine + 2 Reduced [2Fe-2S] ferredoxin + 8 H+ <=> Dihydrolipoylprotein + [Fe-S] cluster scaffold protein + 2 Hydrogen sulfide + 4 Fe2+ + 2 L-Methionine + 2 5'-Deoxyadenosine + 2 Oxidized [2Fe-2S] ferredoxin (R12424, EC 2.8.1.8). Catalysed by lipoyl synthase: Y981_11410.

Guanine ribonucleotide degradation, GMP => Urate (module M00959, partly present)
1. GMP <=> Guanosine. GMP + H2O <=> Guanosine + Orthophosphate (R01227, EC 3.1.3.5). Catalysed by 5'/3'-nucleotidase: Y981_06290.
2. Guanosine <=> Guanine. Guanosine + Orthophosphate <=> Guanine + alpha-D-Ribose 1-phosphate (R02147, EC 2.4.2.1). Catalysed by purine-nucleoside/S-methyl-5'-thioadenosine phosphorylase / adenosine deaminase: Y981_03715.
3. Guanine <=> Xanthine. Reaction R01676. No gene is listed for this step.
4. Xanthine <=> Urate. Reaction R02103 or R02107. No gene is listed for this step.

GDP-DDmanHep biosynthesis, sedoheptulose-7P => GDP-DDmanHep (module M01028, partly present)
1. Sedoheptulose 7-phosphate <=> D-glycero-alpha-D-manno-Heptose 7-phosphate (R09769, EC 5.3.1.28). Catalysed by D-sedoheptulose 7-phosphate isomerase: Y981_12625.
2. D-glycero-alpha-D-manno-Heptose 7-phosphate <=> D-glycero-alpha-D-manno-Heptose 1,7-bisphosphate. Reaction R09770. No gene is listed for this step.
3. D-glycero-alpha-D-manno-Heptose 1,7-bisphosphate <=> D-glycero-alpha-D-manno-Heptose 1-phosphate. D-glycero-alpha-D-manno-Heptose 1,7-bisphosphate + H2O <=> D-glycero-alpha-D-manno-Heptose 1-phosphate + Orthophosphate (R09771, EC 3.1.3.83). Catalysed by D-glycero-D-manno-heptose 1,7-bisphosphate phosphatase: Y981_06005.
4. D-glycero-alpha-D-manno-Heptose 1-phosphate <=> GDP-D-glycero-alpha-D-manno-heptose. Reaction R09772. No gene is listed for this step.

UDP-MurNAc biosynthesis, anhMurNAc => UDP-MurNAc (module M00996, partly present)
1. 1,6-Anhydro-N-acetyl-beta-muramate <=> N-Acetylmuramic acid 6-phosphate. ATP + 1,6-Anhydro-N-acetyl-beta-muramate + H2O <=> ADP + N-Acetylmuramic acid 6-phosphate (R12755, EC 2.7.1.170). Catalysed by anhydro-N-acetylmuramic acid kinase: Y981_12660.
2. N-Acetylmuramic acid 6-phosphate <=> N-Acetylmuramate. Reaction R11785. No gene is listed for this step.
3. N-Acetylmuramate <=> N-Acetylmuramic acid alpha-1-phosphate. N-Acetylmuramate + ATP <=> N-Acetylmuramic acid alpha-1-phosphate + ADP (R11024, EC 2.7.1.221). Catalysed by N-acetylmuramate 1-kinase: Y981_12675.
4. N-Acetylmuramic acid alpha-1-phosphate <=> UDP-N-acetylmuramate. Reaction R11025. No gene is listed for this step.

Further reactions
  2-Oxoglutarate + Acetyl-CoA <=> (R)-2-Hydroxybutane-1,2,4-tricarboxylate. Acetyl-CoA + H2O + 2-Oxoglutarate <=> (R)-2-Hydroxybutane-1,2,4-tricarboxylate + CoA (R00271, EC 2.3.3.14). Catalysed by homocitrate synthase NifV: aksA (Y981_08930).
  2-Oxoglutarate <=> L-Glutamate. L-Glutamate + NADP+ + H2O <=> 2-Oxoglutarate + Ammonia + NADPH + H+ (R00248, EC 1.4.1.13). Catalysed by glutamate synthase (NADPH) large chain: Y981_07260.
  Geranylgeranyl diphosphate <=> Prephytoene diphosphate. 2 Geranylgeranyl diphosphate <=> Diphosphate + Prephytoene diphosphate (R02065, EC 2.5.1.32). Catalysed by 15-cis-phytoene synthase: Y981_11075.
  Prephytoene diphosphate <=> 15-cis-Phytoene. Prephytoene diphosphate <=> Diphosphate + 15-cis-Phytoene (R04218, EC 2.5.1.32). Catalysed by 15-cis-phytoene synthase: Y981_11075.
  (S)-2-Hydroxyglutarate <=> 2-Oxoglutarate. (S)-2-Hydroxyglutarate + Quinone <=> 2-Oxoglutarate + Hydroquinone (R12217, EC 1.1.5.13). Catalysed by (S)-2-hydroxyglutarate dehydrogenase: Y981_09200.
  D-Glycerate <=> 2-Phospho-D-glycerate. D-Glycerate + ATP <=> 2-Phospho-D-glycerate + ADP (R08572, EC 2.7.1.165). Catalysed by glycerate 2-kinase: Y981_09795.
  D-Ribulose 1,5-bisphosphate <=> 2-Phosphoglycolate + 3-Phospho-D-glycerate. D-Ribulose 1,5-bisphosphate + Oxygen <=> 3-Phospho-D-glycerate + 2-Phosphoglycolate (R03140, EC 4.1.1.39). Catalysed by ribulose-bisphosphate carboxylase large chain: Y981_12960.
  2-Phosphoglycolate <=> Glycolate. 2-Phosphoglycolate + H2O <=> Glycolate + Orthophosphate (R01334, EC 3.1.3.18). Catalysed by phosphoglycolate phosphatase: Y981_00480, Y981_11125.
  Demethylmenaquinol <=> Menaquinol. Demethylmenaquinol + S-Adenosyl-L-methionine <=> Menaquinol + S-Adenosyl-L-homocysteine (R09736, EC 2.1.1.163). Catalysed by demethylmenaquinone methyltransferase / 2-methoxy-6-polyprenyl-1,4-benzoquinol methylase: ubiE (Y981_12105).
  4-Hydroxybenzoate + all-trans-Polyprenyl diphosphate <=> 4-Hydroxy-3-polyprenylbenzoate. all-trans-Polyprenyl diphosphate + 4-Hydroxybenzoate <=> 4-Hydroxy-3-polyprenylbenzoate + Diphosphate (R05000, EC 2.5.1.39). Catalysed by 4-hydroxybenzoate polyprenyltransferase: Y981_12090.
  2-Methoxy-6-all-trans-polyprenyl-1,4-benzoquinol <=> 5-Methoxy-2-methyl-3-(all-trans-polyprenyl)benzene-1,4-diol. S-Adenosyl-L-methionine + 2-Methoxy-6-all-trans-polyprenyl-1,4-benzoquinol <=> S-Adenosyl-L-homocysteine + 5-Methoxy-2-methyl-3-(all-trans-polyprenyl)benzene-1,4-diol (R09737, EC 2.1.1.201). Catalysed by demethylmenaquinone methyltransferase / 2-methoxy-6-polyprenyl-1,4-benzoquinol methylase: ubiE.
  N-Succinyl-2-L-amino-6-oxoheptanedioate <=> N-Succinyl-LL-2,6-diaminoheptanedioate. N-Succinyl-LL-2,6-diaminoheptanedioate + 2-Oxoglutarate <=> N-Succinyl-2-L-amino-6-oxoheptanedioate + L-Glutamate (R04475, EC 2.6.1.17). Catalysed by acetylornithine/N-succinyldiaminopimelate aminotransferase: Y981_12060.
  L-Homocysteine <=> L-Methionine. 5-Methyltetrahydrofolate + L-Homocysteine <=> Tetrahydrofolate + L-Methionine (R00946, EC 2.1.1.13). Catalysed by 5-methyltetrahydrofolate--homocysteine methyltransferase: Y981_04715.
  (Z)-But-2-ene-1,2,3-tricarboxylate <=> (2S,3R)-3-Hydroxybutane-1,2,3-tricarboxylate. (2S,3R)-3-Hydroxybutane-1,2,3-tricarboxylate <=> (Z)-But-2-ene-1,2,3-tricarboxylate + H2O (R04425, EC 4.2.1.99). Catalysed by aconitate hydratase A / 2-methylisocitrate dehydratase: Y981_03580.
  L-Leucine <=> 4-Methyl-2-oxopentanoate. L-Leucine + 2-Oxoglutarate <=> 4-Methyl-2-oxopentanoate + L-Glutamate (R01090, EC 2.6.1.42). Catalysed by branched-chain amino acid aminotransferase: Y981_00780, Y981_02210.
  Oxaloacetate <=> L-Aspartate. L-Aspartate + 2-Oxoglutarate <=> Oxaloacetate + L-Glutamate (R00355, EC 2.6.1.1). Catalysed by aspartate aminotransferase: Y981_06145.
  Anthraniloyl-CoA <=> 2-Methylquinolin-4-ol. Anthraniloyl-CoA + 2 Malonyl-CoA <=> 2-Methylquinolin-4-ol + 3 CO2 + 3 CoA (R12049, EC 2.3.1.-). Catalysed by acyl carrier protein: Y981_10920.
  Indoleglycerol phosphate <=> Indole. Indoleglycerol phosphate <=> Indole + D-Glyceraldehyde 3-phosphate (R02340, EC 4.2.1.20). Catalysed by tryptophan synthase alpha chain: Y981_09885; tryptophan synthase beta chain: Y981_09890.
  Nitrogen <=> Ammonia. 16 ATP + Nitrogen + 8 Reduced ferredoxin + 8 H+ + 16 H2O <=> 16 Orthophosphate + 16 ADP + 8 Oxidized ferredoxin + 2 Ammonia + Hydrogen (R05185, EC 1.18.6.1). Catalysed by nitrogenase molybdenum-iron protein alpha chain: Y981_09055; nitrogenase iron protein NifH: nifH (Y981_09060); nitrogenase molybdenum-iron protein beta chain: Y981_09050.
  Nitrite <=> Nitric oxide. Nitric oxide + H2O + Ferricytochrome c <=> Nitrite + Ferrocytochrome c + H+ (R00783, EC 1.7.2.1). Catalysed by nitrite reductase (NO-forming): Y981_07335.
  Nitrite <=> Nitric oxide. Nitric oxide + H2O + Oxidized azurin <=> Nitrite + Reduced azurin + H+ (R00785, EC 1.7.2.1). Catalysed by nitrite reductase (NO-forming): Y981_07335.
  Acetate <=> Acetyl phosphate. ATP + Acetate <=> ADP + Acetyl phosphate (R00315, EC 2.7.2.1). Catalysed by acetate kinase: Y981_06365.
  Acetate <=> Acetyl-CoA. ATP + Acetate + CoA <=> AMP + Diphosphate + Acetyl-CoA (R00235, EC 6.2.1.1). Catalysed by acetyl-CoA synthetase: Y981_00615.
  5,10-Methylenetetrahydrofolate <=> 5-Methyltetrahydrofolate. 5-Methyltetrahydrofolate + NAD+ <=> 5,10-Methylenetetrahydrofolate + NADH + H+ (R07168, EC 1.5.1.54). Catalysed by methylenetetrahydrofolate reductase (NADH): Y981_07215.
  O-Phospho-4-hydroxy-L-threonine <=> 2-Amino-3-oxo-4-phosphonooxybutyrate. O-Phospho-4-hydroxy-L-threonine + NAD+ <=> 2-Amino-3-oxo-4-phosphonooxybutyrate + NADH + H+ (R05681, EC 1.1.1.262). Catalysed by 4-hydroxythreonine-4-phosphate dehydrogenase: Y981_03955.
  2-Amino-3-oxo-4-phosphonooxybutyrate <=> 3-Amino-2-oxopropyl phosphate. 2-Amino-3-oxo-4-phosphonooxybutyrate <=> 3-Amino-2-oxopropyl phosphate + CO2 (R07406, EC 1.1.1.262). Catalysed by 4-hydroxythreonine-4-phosphate dehydrogenase: Y981_03955.
  3-Amino-2-oxopropyl phosphate <=> Pyridoxine phosphate. 3-Amino-2-oxopropyl phosphate + 1-Deoxy-D-xylulose 5-phosphate <=> Pyridoxine phosphate + Orthophosphate + 2 H2O (R05838, EC 2.6.99.2). Catalysed by pyridoxine 5-phosphate synthase: Y981_04865.
  Pimelate <=> Pimeloyl-CoA. ATP + Pimelate + CoA <=> AMP + Diphosphate + Pimeloyl-CoA (R03209, EC 6.2.1.14). Catalysed by 6-carboxyhexanoate--CoA ligase: Y981_07525.
  7,8-Dihydroneopterin 3'-triphosphate <=> 6-Pyruvoyltetrahydropterin. 7,8-Dihydroneopterin 3'-triphosphate <=> 6-Pyruvoyltetrahydropterin + Triphosphate (R04286, EC 4.2.3.12). Catalysed by 6-pyruvoyltetrahydropterin/6-carboxytetrahydropterin synthase: Y981_00685.
  Ammonia <=> L-Glutamine. ATP + L-Glutamate + Ammonia <=> ADP + Orthophosphate + L-Glutamine (R00253, EC 6.3.1.2). Catalysed by glutamine synthetase: Y981_09645.
  (2R)-3-Sulfolactate <=> 3-Sulfopyruvate. (2R)-3-Sulfolactate + NAD+ <=> 3-Sulfopyruvate + NADH + H+ (R07136, EC 1.1.1.37). Catalysed by malate dehydrogenase: Y981_05230.
  8-Amino-7-(carboxyamino)nonanoate <=> Dethiobiotin. 8-Amino-7-(carboxyamino)nonanoate + ATP <=> Dethiobiotin + ADP + Orthophosphate (R12934, EC 6.3.3.3). Catalysed by dethiobiotin synthetase: Y981_07660.
  D-Glucose 1-phosphate <=> CDP-glucose. CTP + D-Glucose 1-phosphate <=> Diphosphate + CDP-glucose (R00956, EC 2.7.7.33). Catalysed by glucose-1-phosphate cytidylyltransferase: Y981_08685.
  S-Adenosyl-L-homocysteine <=> L-Homocysteine. S-Adenosyl-L-homocysteine + H2O <=> Adenosine + L-Homocysteine (R00192, EC 3.13.2.1). Catalysed by adenosylhomocysteinase: Y981_03855.
  1D-myo-Inositol 3-phosphate <=> myo-Inositol. 1D-myo-Inositol 3-phosphate + H2O <=> myo-Inositol + Orthophosphate (R01187, EC 3.1.3.25). Catalysed by myo-inositol-1(or 4)-monophosphatase: Y981_12750.
  L-Arginine <=> Agmatine. L-Arginine <=> Agmatine + CO2 (R00566, EC 4.1.1.19). Catalysed by arginine decarboxylase: Y981_05100.
  Sulfite <=> Hydrogen sulfide. Hydrogen sulfide + 6 Oxidized ferredoxin + 3 H2O <=> Sulfite + 6 Reduced ferredoxin + 6 H+ (R00859, EC 1.8.7.1). Catalysed by sulfite reductase (ferredoxin): Y981_06905.
  alpha-D-Galactose 1-phosphate + UDP-glucose <=> UDP-alpha-D-galactose + D-Glucose 1-phosphate. UDP-glucose + alpha-D-Galactose 1-phosphate <=> D-Glucose 1-phosphate + UDP-alpha-D-galactose (R00955, EC 2.7.7.12). Catalysed by UDPglucose--hexose-1-phosphate uridylyltransferase: Y981_12430.
  1-Acyl-sn-glycerol 3-phosphate <=> Phosphatidate. Phosphatidate + CoA <=> 1-Acyl-sn-glycerol 3-phosphate + Acyl-CoA (R02241, EC 2.3.1.51). Catalysed by 1-acyl-sn-glycerol-3-phosphate acyltransferase: Y981_07190.
  (S)-1-Pyrroline-5-carboxylate <=> L-Proline. L-Proline + NAD+ <=> (S)-1-Pyrroline-5-carboxylate + NADH + H+ (R01248, EC 1.5.1.2). Catalysed by pyrroline-5-carboxylate reductase: Y981_03730.
  3-Phospho-D-glycerate <=> 3-Phosphonooxypyruvate. 3-Phospho-D-glycerate + NAD+ <=> 3-Phosphonooxypyruvate + NADH + H+ (R01513, EC 1.1.1.95). Catalysed by D-3-phosphoglycerate dehydrogenase / 2-oxoglutarate reductase: Y981_06720.
  Prephenate <=> Phenylpyruvate. Prephenate <=> Phenylpyruvate + H2O + CO2 (R01373, EC 4.2.1.51). Catalysed by chorismate mutase / prephenate dehydratase: Y981_07165.
  Phenylpyruvate <=> L-Phenylalanine. L-Phenylalanine + 2-Oxoglutarate <=> Phenylpyruvate + L-Glutamate (R00694, EC 2.6.1.1, 2.6.1.9). Catalysed by aspartate aminotransferase: Y981_06145; histidinol-phosphate aminotransferase: Y981_11580.
  L-Glutamate <=> 4-Aminobutanoate. L-Glutamate <=> 4-Aminobutanoate + CO2 (R00261, EC 4.1.1.15). Catalysed by glutamate decarboxylase: Y981_02970.
  L-Arogenate <=> L-Phenylalanine. L-Arogenate <=> L-Phenylalanine + H2O + CO2 (R00691, EC 4.2.1.51). Catalysed by chorismate mutase / prephenate dehydratase: Y981_07165.
  UDP-glucuronate <=> UDP-D-xylose. UDP-glucuronate <=> UDP-D-xylose + CO2 (R01384, EC 4.1.1.35). Catalysed by UDP-glucuronate decarboxylase: Y981_07130.
  N-Acylsphingosine <=> Glucosylceramide. UDP-glucose + N-Acylsphingosine <=> UDP + Glucosylceramide (R01497, EC 2.4.1.80). Catalysed by ceramide glucosyltransferase: Y981_03805.
  Tetrathionate <=> Sulfur + Thiosulfate + Sulfate. Tetrathionate + H2O <=> Thiosulfate + Sulfur + Sulfate + H+ (R13400, EC 3.12.1.-). Catalysed by tetrathionate hydrolase: Y981_00575.
  Hexadecanoic acid <=> Palmitoyl-CoA. ATP + Hexadecanoic acid + CoA <=> AMP + Palmitoyl-CoA + Diphosphate (R01280, EC 6.2.1.3). Catalysed by long-chain-fatty-acid---CoA ligase: Y981_04485.
  Ubiquinone + NADH + H+ => Ubiquinol + NAD+. Ubiquinone + NADH + H+ + 4 H+ <=> Ubiquinol + NAD+ + 4 H+ (R11945, EC 7.1.1.2). Catalysed by NADH-quinone oxidoreductase subunit A: Y981_04080; NADH-quinone oxidoreductase subunit B: Y981_04085; NADH-quinone oxidoreductase subunit D: Y981_04095; NADH-quinone oxidoreductase subunit E: Y981_04105; NADH-quinone oxidoreductase subunit F: Y981_04110, Y981_07050, Y981_07345, Y981_10400; NADH-quinone oxidoreductase subunit H: Y981_04120; NADH-quinone oxidoreductase subunit I: Y981_04125; NADH-quinone oxidoreductase subunit J: Y981_04130; NADH-quinone oxidoreductase subunit K: Y981_04135; NADH-quinone oxidoreductase subunit L: Y981_04140, Y981_11830; NADH-quinone oxidoreductase subunit M: Y981_04145, Y981_11825; NADH-quinone oxidoreductase subunit N: Y981_04150.
  D-Ribose 5-phosphate <=> 5-Phospho-alpha-D-ribose 1-diphosphate. ATP + D-Ribose 5-phosphate <=> AMP + 5-Phospho-alpha-D-ribose 1-diphosphate (R01049, EC 2.7.6.1). Catalysed by ribose-phosphate pyrophosphokinase: Y981_08135.
  Plastoquinol + Oxidized plastocyanin => Plastoquinone + Reduced plastocyanin. Plastoquinol + 2 Oxidized plastocyanin + 2 H+ <=> Plastoquinone + 2 Reduced plastocyanin + 4 H+ (R03817, EC 7.1.1.6). Catalysed by cytochrome b6-f complex iron-sulfur subunit: Y981_09845.
  2-Oxoadipate <=> Glutaryl-CoA. 2-Oxoadipate + CoA + NAD+ <=> Glutaryl-CoA + CO2 + NADH + H+ (R01933, EC 1.2.1.-). Catalysed by dihydrolipoyl dehydrogenase: Y981_00910, Y981_06430.
  Malonyl-[acyl-carrier protein] + Hexadecanoyl-[acp] <=> 3-Oxostearoyl-[acp]. Hexadecanoyl-[acp] + Malonyl-[acyl-carrier protein] <=> 3-Oxostearoyl-[acp] + Acyl-carrier protein + CO2 (R07762, EC 2.3.1.179). Catalysed by 3-oxoacyl-[acyl-carrier-protein] synthase II: Y981_10915.
  3-Oxostearoyl-[acp] <=> (3R)-3-Hydroxyoctadecanoyl-[acyl-carrier protein]. 3-Oxostearoyl-[acp] + NADPH + H+ <=> (3R)-3-Hydroxyoctadecanoyl-[acyl-carrier protein] + NADP+ (R07763, EC 1.1.1.100). Catalysed by 3-oxoacyl-[acyl-carrier protein] reductase: Y981_10925.
  (3R)-3-Hydroxyoctadecanoyl-[acyl-carrier protein] <=> (2E)-Octadecenoyl-[acp]. (3R)-3-Hydroxyoctadecanoyl-[acyl-carrier protein] <=> (2E)-Octadecenoyl-[acp] + H2O (R07764, EC 2.3.1.-, 4.2.1.-). Catalysed by 3-hydroxyacyl-[acyl-carrier-protein] dehydratase: Y981_05880.
  (2E)-Octadecenoyl-[acp] <=> Octadecanoyl-[acyl-carrier protein]. (2E)-Octadecenoyl-[acp] + NADH + H+ <=> Octadecanoyl-[acyl-carrier protein] + NAD+ (R07765, EC 1.3.1.9). Catalysed by enoyl-[acyl-carrier protein] reductase I: Y981_04905.
  Octanoic acid <=> [Lipoyl-carrier protein E2]-N6-octanoyl-L-lysine. ATP + Octanoic acid + Lipoyl-carrier protein E2 <=> [Lipoyl-carrier protein E2]-N6-octanoyl-L-lysine + AMP + Diphosphate (R12429, EC 6.3.1.20). Catalysed by lipoate---protein ligase: Y981_01200.
  Retinol <=> Retinal. Retinol + NAD+ <=> Retinal + NADH + H+ (R02124, EC 1.1.1.1). Catalysed by alcohol dehydrogenase, propanol-preferring: Y981_01965.
  CoA <=> Acyl-carrier protein. CoA + Apo-[acyl-carrier protein] <=> Adenosine 3',5'-bisphosphate + Acyl-carrier protein (R01625, EC 2.7.8.7). Catalysed by holo-[acyl-carrier protein] synthase: Y981_04870.
  Hexadecanoyl-[acp] <=> Hexadecenoyl-[acyl-carrier protein]. Hexadecanoyl-[acp] + 2 Reduced ferredoxin + Oxygen + 2 H+ <=> Hexadecenoyl-[acyl-carrier protein] + 2 Oxidized ferredoxin + 2 H2O (R08161, EC 1.14.19.2). Catalysed by acyl-[acyl-carrier protein] desaturase: Y981_06895, Y981_07240.
  2,5-Dichloro-4-oxohex-2-enedioate <=> 2,5-Dichloro-carboxymethylenebut-2-en-4-olide. 2,5-Dichloro-carboxymethylenebut-2-en-4-olide + H2O <=> 2,5-Dichloro-4-oxohex-2-enedioate (R06835, EC 3.1.1.45). Catalysed by carboxymethylenebutenolidase: Y981_00585.
  L-Glutamate <=> L-Glutamine. L-Glutamine + H2O <=> L-Glutamate + Ammonia (R00256, EC 3.5.1.2, 6.3.5.5). Catalysed by carbamoyl-phosphate synthase large subunit: carB; carbamoyl-phosphate synthase small subunit: Y981_09720; phosphoribosylformylglycinamidine synthase subunit PurQ / glutaminase: Y981_07770.
  L-Glutamate <=> D-Glutamate (R00260, EC 5.1.1.3). Catalysed by glutamate racemase: Y981_11460.
  2-Oxoglutarate <=> L-Glutamate. 2 L-Glutamate + NADP+ <=> L-Glutamine + 2-Oxoglutarate + NADPH + H+ (R00114, EC 1.4.1.13). Catalysed by glutamate synthase (NADPH) large chain: Y981_07260.
  L-Glutamate <=> (S)-1-Pyrroline-5-carboxylate. (S)-1-Pyrroline-5-carboxylate + NAD+ + 2 H2O <=> L-Glutamate + NADH + H+ (R00707, EC 1.2.1.88). Catalysed by RHH-type transcriptional regulator, proline utilization regulon repressor / proline dehydrogenase / delta 1-pyrroline-5-carboxylate dehydrogenase: Y981_08755.
  (4R)-4-Hydroxy-2-oxoglutarate <=> L-erythro-4-Hydroxyglutamate. L-erythro-4-Hydroxyglutamate + 2-Oxoglutarate <=> (4R)-4-Hydroxy-2-oxoglutarate + L-Glutamate (R05052, EC 2.6.1.1). Catalysed by aspartate aminotransferase: Y981_06145.
  L-erythro-4-Hydroxyglutamate <=> L-1-Pyrroline-3-hydroxy-5-carboxylate. L-1-Pyrroline-3-hydroxy-5-carboxylate + NAD+ + 2 H2O <=> L-erythro-4-Hydroxyglutamate + NADH + H+ (R04444, EC 1.2.1.88). Catalysed by RHH-type transcriptional regulator, proline utilization regulon repressor / proline dehydrogenase / delta 1-pyrroline-5-carboxylate dehydrogenase: Y981_08755.
  L-erythro-4-Hydroxyglutamate <=> L-1-Pyrroline-3-hydroxy-5-carboxylate. L-1-Pyrroline-3-hydroxy-5-carboxylate + NADP+ + 2 H2O <=> L-erythro-4-Hydroxyglutamate + NADPH + H+ (R04445, EC 1.2.1.88). Catalysed by RHH-type transcriptional regulator, proline utilization regulon repressor / proline dehydrogenase / delta 1-pyrroline-5-carboxylate dehydrogenase: Y981_08755.
  L-erythro-4-Hydroxyglutamate <=> L-4-Hydroxyglutamate semialdehyde. L-erythro-4-Hydroxyglutamate + NADH + H+ <=> L-4-Hydroxyglutamate semialdehyde + NAD+ + H2O (R05051, EC 1.2.1.88). Catalysed by RHH-type transcriptional regulator, proline utilization regulon repressor / proline dehydrogenase / delta 1-pyrroline-5-carboxylate dehydrogenase: Y981_08755.
  Acetate <=> Acetyl adenylate. ATP + Acetate <=> Diphosphate + Acetyl adenylate (R00316, EC 6.2.1.1). Catalysed by acetyl-CoA synthetase: Y981_00615.
  Acetyl adenylate <=> Acetyl-CoA. Acetyl adenylate + CoA <=> AMP + Acetyl-CoA (R00236, EC 6.2.1.1). Catalysed by acetyl-CoA synthetase: Y981_00615.
  alpha-D-Ribose 1,2-cyclic phosphate 5-phosphate <=> D-Ribose 1,5-bisphosphate. alpha-D-Ribose 1,2-cyclic phosphate 5-phosphate + H2O <=> D-Ribose 1,5-bisphosphate (R10205, EC 3.1.4.55). Catalysed by phosphoribosyl 1,2-cyclic phosphate phosphodiesterase: Y981_04710.
  Acetyl phosphate <=> Acetate. Acetyl phosphate + H2O <=> Acetate + Orthophosphate (R00317, EC 3.6.1.7). Catalysed by acylphosphatase: Y981_07275.
  L-Cysteate <=> 3-Sulfopyruvate. L-Cysteate + 2-Oxoglutarate <=> 3-Sulfopyruvate + L-Glutamate (R02433, EC 2.6.1.1). Catalysed by aspartate aminotransferase: Y981_06145.
  D-Alanine <=> D-Alanyl-D-alanine. ATP + 2 D-Alanine <=> ADP + Orthophosphate + D-Alanyl-D-alanine (R01150, EC 6.3.2.4). Catalysed by D-alanine-D-alanine ligase: Y981_03695.
  3-Sulfinylpyruvate <=> 3-Sulfino-L-alanine. 3-Sulfino-L-alanine + 2-Oxoglutarate <=> 3-Sulfinylpyruvate + L-Glutamate (R02619, EC 2.6.1.1). Catalysed by aspartate aminotransferase: Y981_06145.
  L-Cysteine + [Enzyme]-cysteine <=> [Enzyme]-S-sulfanylcysteine. [Enzyme]-cysteine + L-Cysteine <=> [Enzyme]-S-sulfanylcysteine + L-Alanine (R07460, EC 2.8.1.7). Catalysed by cysteine desulfurase: Y981_02475, Y981_02810, Y981_09000.
  3-Sulfino-L-alanine <=> Hypotaurine. 3-Sulfino-L-alanine <=> Hypotaurine + CO2 (R02466, EC 4.1.1.15). Catalysed by glutamate decarboxylase: Y981_02970.
  Taurine <=> L-Cysteate. L-Cysteate <=> Taurine + CO2 (R01682, EC 4.1.1.15). Catalysed by glutamate decarboxylase: Y981_02970.
  Mercaptopyruvate <=> L-Cysteine. L-Cysteine + 2-Oxoglutarate <=> Mercaptopyruvate + Glutamate (R00896, EC 2.6.1.1). Catalysed by aspartate aminotransferase: Y981_06145.
  Oxaloacetate <=> L-Aspartate. L-Aspartate + H2O + Oxygen <=> Oxaloacetate + Ammonia + Hydrogen peroxide (R00357, EC 1.4.3.16). Catalysed by L-aspartate oxidase: Y981_12525.
  L-Threonine O-3-phosphate <=> D-1-Aminopropan-2-ol O-phosphate. L-Threonine O-3-phosphate <=> D-1-Aminopropan-2-ol O-phosphate + CO2 (R06530, EC 4.1.1.81). Catalysed by threonine-phosphate decarboxylase: Y981_07300.
  2-Oxoglutarate <=> Succinyl-CoA. 2-Oxoglutarate + CoA + NAD+ <=> Succinyl-CoA + CO2 + NADH + H+ (R08549, EC 1.2.1.105). Catalysed by dihydrolipoyl dehydrogenase: Y981_00910, Y981_06430.
  D-Glutamate <=> D-Glutamine. D-Glutamine + H2O <=> D-Glutamate + Ammonia (R01579, EC 3.5.1.2). Catalysed by phosphoribosylformylglycinamidine synthase subunit PurQ / glutaminase: Y981_07770.
  (S)-3-Hydroxyisobutyrate <=> (S)-Methylmalonate semialdehyde. (S)-3-Hydroxyisobutyrate + NAD+ <=> (S)-Methylmalonate semialdehyde + NADH + H+ (R05066, EC 1.1.1.31). Catalysed by 3-hydroxyisobutyrate dehydrogenase: Y981_06995, Y981_09075.
  Itaconate <=> Itaconyl-CoA. ATP + Itaconate + CoA <=> ADP + Orthophosphate + Itaconyl-CoA (R02404, EC 6.2.1.5). Catalysed by succinyl-CoA synthetase alpha subunit: Y981_03570, Y981_03610; succinyl-CoA synthetase beta subunit: sucC.
  D-Fructose 1,6-bisphosphate <=> 6-Deoxy-5-ketofructose 1-phosphate. Methylglyoxal + D-Fructose 1,6-bisphosphate <=> D-Glyceraldehyde 3-phosphate + 6-Deoxy-5-ketofructose 1-phosphate (R10049, EC 2.2.1.11). Catalysed by fructose-bisphosphate aldolase / 6-deoxy-5-ketofructose 1-phosphate synthase: Y981_06425.
  GTP <=> Guanosine 3'-diphosphate 5'-triphosphate. ATP + GTP <=> AMP + Guanosine 3'-diphosphate 5'-triphosphate (R00429, EC 2.7.6.5). Catalysed by GTP diphosphokinase / guanosine-3',5'-bis(diphosphate) 3'-diphosphatase: Y981_05680.
  Guanosine 3'-diphosphate 5'-triphosphate <=> Guanosine 3',5'-bis(diphosphate). Guanosine 3'-diphosphate 5'-triphosphate + H2O <=> Guanosine 3',5'-bis(diphosphate) + Orthophosphate (R03409, EC 3.6.1.11, 3.6.1.40). Catalysed by exopolyphosphatase / guanosine-5'-triphosphate,3'-diphosphate pyrophosphatase: Y981_04950, Y981_12115.
  Guanosine 3',5'-bis(diphosphate) <=> GDP. Guanosine 3',5'-bis(diphosphate) + H2O <=> GDP + Diphosphate (R00336, EC 3.1.7.2). Catalysed by GTP diphosphokinase / guanosine-3',5'-bis(diphosphate) 3'-diphosphatase: Y981_05680.
  GTP <=> 3',5'-Cyclic GMP. GTP <=> 3',5'-Cyclic GMP + Diphosphate (R00434, EC 4.6.1.1). Catalysed by adenylate cyclase: Y981_06825.
  Guanine <=> GMP. GMP + Diphosphate <=> Guanine + 5-Phospho-alpha-D-ribose 1-diphosphate (R01229, EC 2.4.2.8). Catalysed by hypoxanthine phosphoribosyltransferase: Y981_10115.
  Xanthine <=> Xanthosine 5'-phosphate. Xanthosine 5'-phosphate + Diphosphate <=> Xanthine + 5-Phospho-alpha-D-ribose 1-diphosphate (R02142, EC 2.4.2.8). Catalysed by hypoxanthine phosphoribosyltransferase: Y981_10115.
  Xanthosine 5'-phosphate <=> Xanthosine. Xanthosine 5'-phosphate + H2O <=> Xanthosine + Orthophosphate (R02719, EC 3.1.3.5). Catalysed by 5'/3'-nucleotidase: Y981_06290.
  dGTP <=> dGMP. dGTP + H2O <=> dGMP + Diphosphate (R01855, EC 3.6.1.-). Catalysed by XTP/dITP diphosphohydrolase: Y981_11470.
  Deoxyguanosine <=> dGMP. dGMP + H2O <=> Deoxyguanosine + Orthophosphate (R01968, EC 3.1.3.5). Catalysed by 5'/3'-nucleotidase: Y981_06290.
  Folinic acid <=> 5,10-Methenyltetrahydrofolate. ATP + Folinic acid + H+ <=> ADP + Orthophosphate + 5,10-Methenyltetrahydrofolate (R02301, EC 6.3.3.2). Catalysed by 5-formyltetrahydrofolate cyclo-ligase: Y981_07200.
  Tetrahydrofolate <=> 10-Formyltetrahydrofolate. L-Methionyl-tRNA + 10-Formyltetrahydrofolate <=> Tetrahydrofolate + N-Formylmethionyl-tRNA (R03940, EC 2.1.2.9). Catalysed by methionyl-tRNA formyltransferase: Y981_12330.
  Tetrahydrofolate <=> 5,10-Methenyltetrahydrofolate. 5'-Phosphoribosylglycinamide + 5,10-Methenyltetrahydrofolate + H2O <=> 5'-Phosphoribosyl-N-formylglycinamide + Tetrahydrofolate (R04326, EC 2.1.2.2). Catalysed by phosphoribosylglycinamide formyltransferase 1: Y981_10880.
  Adenylyl sulfate <=> P1,P4-Bis(5'-adenosyl)tetraphosphate. Adenylyl sulfate + ATP <=> Sulfate + P1,P4-Bis(5'-adenosyl)tetraphosphate (R01618, EC 2.7.7.53). Catalysed by ATP adenylyltransferase: Y981_09745.
  Adenosine <=> Adenine. Adenosine + Orthophosphate <=> Adenine + alpha-D-Ribose 1-phosphate (R01561, EC 2.4.2.1). Catalysed by purine-nucleoside/S-methyl-5'-thioadenosine phosphorylase / adenosine deaminase: Y981_03715.
  P1,P4-Bis(5'-adenosyl)tetraphosphate <=> ADP. ADP + ATP <=> Orthophosphate + P1,P4-Bis(5'-adenosyl)tetraphosphate (R00126, EC 2.7.7.53). Catalysed by ATP adenylyltransferase: Y981_09745.
  ATP <=> 3',5'-Cyclic AMP. ATP <=> 3',5'-Cyclic AMP + Diphosphate (R00089, EC 4.6.1.1). Catalysed by adenylate cyclase: Y981_06825.
  dADP <=> dAMP. ATP + dAMP <=> ADP + dADP (R01547, EC 2.7.4.3). Catalysed by adenylate kinase: Y981_07870.
